Chondroitin / heparan sulfate biosynthesis in Homo sapiens
Subsystem of m2GEM (ssbio/Alveolar-Macrophage), a genome-scale metabolic model of Homo sapiens. It holds 42 reactions and 42 genes.

reaction | equation | compartment | EC | gene rule | PMID
MAR07200 | [protein]-L-serine + UDP-xylose => H+ + UDP + Xyl-L-Ser-[protein] | endoplasmic reticulum | 2.4.2.26 | XYLT2 or XYLT1 | -
MAR07202 | UDP-galactose + Xyl-L-Ser-[protein] => Gal-Xyl-L-Ser-[protein] + H+ + UDP | Golgi apparatus | 2.4.1.133 | B4GALT7 | -
MAR07203 | Gal-Xyl-L-Ser-[protein] + UDP-galactose => Gal2-Xyl-L-Ser-[protein] + H+ + UDP | Golgi apparatus | 2.4.1.134 | B3GALT6 | -
MAR07205 | Gal2-Xyl-L-Ser-[protein] + UDP-glucuronate => 3-beta-D-glucuronosyl-3-beta-D-galactosyl-4-beta-D-galactosyl-O-beta-D-xylosylprotein + H+ + UDP | Golgi apparatus | 2.4.1.135 | B3GAT1 or B3GAT2 or B3GAT3 | -
MAR07206 | 3-beta-D-glucuronosyl-3-beta-D-galactosyl-4-beta-D-galactosyl-O-beta-D-xylosylprotein + UDP-N-acetyl-D-galactosamine => chondroitin sulfate precursor (GalNAc-GlcA-(Gal)2-Xyl-L-Ser (protein)) + H+ + UDP | Golgi apparatus | 2.4.1.174 | CSGALNACT1 or CSGALNACT2 | -
MAR07491 | chondroitin sulfate precursor (GalNAc-GlcA-(Gal)2-Xyl-L-Ser (protein)) + 2 PAPS => chondroitin sulfate A (GalNAc4S-GlcA), B (IdoA2S-GalNAc4S), and E (GalNAc4,6diS-GlcA), precursor 1 + 2 H+ + 2 PAP | Golgi apparatus | 2.8.2.5, 2.8.2.35 | CHST12 or CHST14 or CHST11 or CHST13 | -
MAR07495 | chondroitin sulfate A (GalNAc4S-GlcA), B (IdoA2S-GalNAc4S), and E (GalNAc4,6diS-GlcA), precursor 1 + UDP-glucuronate => chondroitin sulfate A (GalNAc4S-GlcA) and B (IdoA2S-GalNAc4S), precursor 2 + H+ + UDP | Golgi apparatus | 2.4.1.175, 2.4.1.226 | CHPF2 or CHPF or CHSY1 or CHSY3 | -
MAR07496 | chondroitin sulfate A (GalNAc4S-GlcA) and B (IdoA2S-GalNAc4S), precursor 2 + UDP-N-acetylglucosamine => chondroitin sulfate A (GalNAc4S-GlcA) and B (IdoA2S-GalNAc4S), precursor 3 + H+ + UDP | Golgi apparatus | 2.4.1.226 | CHPF or CHSY1 or CSGALNACT1 or CSGALNACT2 or CHSY3 | -
MAR07497 | chondroitin sulfate A (GalNAc4S-GlcA) and B (IdoA2S-GalNAc4S), precursor 3 => chondroitin sulfate B (IdoA2S-GalNAc4S), precursor 4 | Golgi apparatus | - | - | -
MAR07509 | chondroitin sulfate B (IdoA2S-GalNAc4S), precursor 4 + PAPS => chondroitin sulfate B (IdoA2S-GalNAc4s), precursor 5 + H+ + PAP | Golgi apparatus | 2.8.2.5, 2.8.2.35 | CHST12 or CHST14 or CHST11 or CHST13 | -
MAR07510 | chondroitin sulfate B (IdoA2S-GalNAc4s), precursor 5 + PAPS => chondroitin sulfate B - dermatan sulfate (IdoA2S-GalNAc4S) proteoglycan + H+ + PAP | Golgi apparatus | 5.1.3.19, 2.8.2.- | DSE or UST | -
MAR07498 | chondroitin sulfate A (GalNAc4S-GlcA) and B (IdoA2S-GalNAc4S), precursor 3 + PAPS => chondroitin sulfate A (GalNAc4S-GlcA) proteoglycan + H+ + PAP | Golgi apparatus | - | CHST12 or CHST14 or CHST11 or CHST13 | -
MAR07519 | chondroitin sulfate precursor (GalNAc-GlcA-(Gal)2-Xyl-L-Ser (protein)) + 2 PAPS => chondroitin sulfate C (GalNAc6S-GlcA) and D (GlcNAc6S-GlcA2S), precursor 1 + 2 H+ + 2 PAP | Golgi apparatus | 2.8.2.17, 2.8.2.33 | CHST3 or CHST15 | -
MAR07490 | chondroitin sulfate C (GalNAc6S-GlcA) and D (GlcNAc6S-GlcA2S), precursor 1 + 2 PAPS => chondroitin sulfate E (GalNAc4,6diS-GlcA), precursor 2 + 2 H+ + 2 PAP | Golgi apparatus | - | - | -
MAR07493 | chondroitin sulfate E (GalNAc4,6diS-GlcA), precursor 2 + UDP-glucuronate => chondroitin sulfate E (GalNAc4,6diS-GlcA), precursor 3 + H+ + UDP | Golgi apparatus | 2.4.1.175, 2.4.1.226 | CHPF2 or CHPF or CHSY1 or CHSY3 | -
MAR07494 | chondroitin sulfate E (GalNAc4,6diS-GlcA), precursor 3 + UDP-N-acetylglucosamine => chondroitin sulfate E (GalNAc4,6diS-GlcA), precursor 4 + H+ + UDP | Golgi apparatus | 2.4.1.226 | CHPF or CHSY1 or CSGALNACT1 or CSGALNACT2 or CHSY3 | -
MAR07551 | chondroitin sulfate E (GalNAc4,6diS-GlcA), precursor 4 + PAPS => chondroitin sulfate E (GalNAc4,6diS-GlcA), precursor 5a + H+ + PAP | Golgi apparatus | - | CHST12 or CHST14 or CHST11 or CHST13 | -
MAR07552 | chondroitin sulfate E (GalNAc4,6diS-GlcA), precursor 4 + PAPS => chondroitin sulfate E (GalNAc4,6diS-GlcA), precursor 5b + H+ + PAP | Golgi apparatus | 2.8.2.17, 2.8.2.33 | CHST3 or CHST15 | -
MAR07520 | chondroitin sulfate C (GalNAc6S-GlcA) and D (GlcNAc6S-GlcA2S), precursor 1 + UDP-glucuronate => chondroitin sulfate C (GalNAc6S-GlcA), precursor 2 + H+ + UDP | Golgi apparatus | 2.4.1.175, 2.4.1.226 | CHPF2 or CHPF or CHSY1 or CHSY3 | -
MAR07521 | chondroitin sulfate C (GalNAc6S-GlcA), precursor 2 + UDP-N-acetylglucosamine => chondroitin sulfate C (GalNAc6S-GlcA), precursor 3 + H+ + UDP | Golgi apparatus | 2.4.1.226 | CHPF or CHSY1 or CSGALNACT1 or CSGALNACT2 or CHSY3 | -
MAR07522 | chondroitin sulfate C (GalNAc6S-GlcA), precursor 3 + PAPS => chondroitin sulfate C (GalNAc6S-GlcA) proteoglycan + H+ + PAP | Golgi apparatus | 2.8.2.17, 2.8.2.33 | CHST3 or CHST15 | -
MAR07534 | chondroitin sulfate C (GalNAc6S-GlcA) and D (GlcNAc6S-GlcA2S), precursor 1 + PAPS => chondroitin sulfate D (GlcNAc6S-GlcA2S) precursor 2 + H+ + PAP | Golgi apparatus | 2.8.2.- | UST | -
MAR07535 | chondroitin sulfate D (GlcNAc6S-GlcA2S) precursor 2 + UDP-glucuronate => chondroitin sulfate D (GlcNAc6S-GlcA2S), precursor 3 + H+ + UDP | Golgi apparatus | 2.4.1.175, 2.4.1.226 | CHPF2 or CHPF or CHSY1 or CHSY3 | -
MAR07536 | chondroitin sulfate D (GlcNAc6S-GlcA2S), precursor 3 + UDP-N-acetylglucosamine => chondroitin sulfate D (GlcNAc6S-GlcA2S), precursor 4 + H+ + UDP | Golgi apparatus | 2.4.1.226 | CHPF or CHSY1 or CSGALNACT1 or CSGALNACT2 or CHSY3 | -
MAR07537 | chondroitin sulfate D (GlcNAc6S-GlcA2S), precursor 4 + PAPS => chondroitin sulfate D (GlcNAc6S-GlcA2S), precursor 5 + H+ + PAP | Golgi apparatus | 2.8.2.17, 2.8.2.33 | CHST3 or CHST15 | -
MAR07538 | chondroitin sulfate D (GlcNAc6S-GlcA2S), precursor 5 + PAPS => chondroitin sulfate D (GlcNAc6S-GlcA2S) proteoglycan + H+ + PAP | Golgi apparatus | 2.8.2.- | UST | -
MAR07207 | 3-beta-D-glucuronosyl-3-beta-D-galactosyl-4-beta-D-galactosyl-O-beta-D-xylosylprotein + UDP-N-acetylglucosamine => H+ + heparan sulfate, precursor 1 + UDP | Golgi apparatus | 2.4.1.223 | EXTL3 or EXTL2 | -
MAR07208 | heparan sulfate, precursor 1 + UDP-glucuronate => H+ + heparan sulfate, precursor 2 + UDP | Golgi apparatus | 2.4.1.224, 2.4.1.225 | EXT2 and EXT1 | -
MAR07209 | heparan sulfate, precursor 2 + UDP-N-acetylglucosamine => H+ + heparan sulfate, precursor 3 + UDP | Golgi apparatus | 2.4.1.223, 2.4.1.224, 2.4.1.225 | (EXT2 and EXT1) or EXTL3 or EXTL1 | -
MAR07210 | heparan sulfate, precursor 3 + UDP-glucuronate => H+ + heparan sulfate, precursor 4 + UDP | Golgi apparatus | 2.4.1.224, 2.4.1.225 | EXT2 and EXT1 | -
MAR07211 | heparan sulfate, precursor 4 + UDP-N-acetylglucosamine => H+ + heparan sulfate, precursor 5 + UDP | Golgi apparatus | 2.4.1.223, 2.4.1.224, 2.4.1.225 | (EXT2 and EXT1) or EXTL3 or EXTL1 | -
MAR07212 | heparan sulfate, precursor 5 + UDP-glucuronate => H+ + heparan sulfate, precursor 6 + UDP | Golgi apparatus | 2.4.1.224, 2.4.1.225 | EXT2 and EXT1 | -
MAR07213 | heparan sulfate, precursor 6 + UDP-N-acetylglucosamine => H+ + heparan sulfate, precursor 7 + UDP | Golgi apparatus | 2.4.1.223, 2.4.1.224, 2.4.1.225 | (EXT2 and EXT1) or EXTL3 or EXTL1 | -
MAR07214 | heparan sulfate, precursor 7 + UDP-glucuronate => H+ + heparan sulfate, precursor 8 + UDP | Golgi apparatus | 2.4.1.224, 2.4.1.225 | EXT2 and EXT1 | -
MAR07215 | heparan sulfate, precursor 8 + UDP-N-acetylglucosamine => H+ + heparan sulfate, precursor 9 + UDP | Golgi apparatus | 2.4.1.223, 2.4.1.224, 2.4.1.225 | (EXT2 and EXT1) or EXTL3 or EXTL1 | -
MAR07216 | 4 H2O + heparan sulfate, precursor 9 + 4 PAPS => 4 acetate + 4 H+ + heparan sulfate, precursor 10 + 4 PAP | Golgi apparatus | 2.8.2.8 | NDST1 or NDST4 or NDST3 or NDST2 | -
heparosan-N-sulfate-D-glucuronate glucurono-5-epimerase | heparan sulfate, precursor 10 => heparan sulfate, precursor 11 | Golgi apparatus | 5.1.3.17 | GLCE | -
MAR07218 | heparan sulfate, precursor 11 + 2 PAPS => 2 H+ + heparan sulfate, precursor 12 + 2 PAP | Golgi apparatus | 2.8.2.- | HS2ST1 | -
MAR07219 | heparan sulfate, precursor 12 + 3 PAPS => 3 H+ + heparan sulfate, precursor 13 + 3 PAP | Golgi apparatus | 2.8.2.- | HS6ST1 or HS6ST2 or HS6ST3 | -
MAR07220 | heparan sulfate, precursor 13 + PAPS => H+ + heparan sulfate, precursor 14 + PAP | Golgi apparatus | 2.8.2.23 | HS3ST1 or HS3ST4 or HS3ST5 | -
MAR07221 | heparan sulfate, precursor 14 + PAPS => H+ + heparan sulfate, precursor 15 + PAP | Golgi apparatus | 2.8.2.23, 2.8.2.29 | HS3ST2 or HS3ST4 or HS3ST5 | -
MAR07222 | heparan sulfate, precursor 15 + PAPS => H+ + heparan sulfate proteoglycan + PAP | Golgi apparatus | 2.8.2.23, 2.8.2.30 | HS3ST1 or HS3ST3B1 or HS3ST3A1 or HS3ST6 or HS3ST4 or HS3ST5 | -